De Novo Triacylglycerol Biosynthesis TG(i-22:0/i-22:0/i-12:0) (SMP0042409, PW043313)

Organism: Homo sapiens
Category: Metabolic

Description:
A triglyceride (TG, triacylglycerol, TAG, or triacylglyceride) is an ester derived from glycerol and three fatty acids. Triglycerides are the main constituents of body fat in humans and other animals, as well as vegetable fat. They are also present in the blood to enable the bidirectional transference of adipose fat and blood glucose from the liver, and are a major component of human skin oils. (Wikipedia) De novo biosynthesis of triglycerides is also known as the phosphatidic acid pathway, and it is mainly associated with the liver and adipose tissue. All membrane-localized enzymes are coloured dark green in the image. First, dihydroxyacetone phosphate (or glycerone phosphate) from glycolysis is used by the cytosolic enzyme glycerol-3-phosphate dehydrogenase [NAD(+)] to synthesize sn-glycerol 3-phosphate. Second, the mitochondrial outer membrane enzyme glycerol-3-phosphate acyltransferase esterifies an acyl-group to the sn-1 position of sn-glycerol 3-phosphate to form 1-acyl-sn-glycerol 3-phosphate (lysophosphatidic acid or LPA). The next three steps are localized to the endoplasmic reticulum membrane. The enzyme 1-acyl-sn-glycerol-3-phosphate acyltransferase converts LPA into phosphatidic acid (1,2-diacyl-sn-glycerol 3-phosphate) by esterifying an acyl-group to the sn-2 position of the glycerol backbone. Next, magnesium-dependent phosphatidate phosphatase catalyzes the conversion of phosphatidic acid into diacylglycerol. Last, the enzyme diacylglycerol O-acyltransferase synthesizes triacylglycerol from diacylglycerol and a fatty acyl-CoA.

Steps:
1. NADH + Dihydroxyacetone phosphate + Hydrogen Ion => NAD + Glycerol 3-phosphate; catalysed by Glycerol-3-phosphate dehydrogenase [NAD(+)], cytoplasmic (GPD1)
2. Isodocosanoyl-CoA + Glycerol 3-phosphate => Coenzyme A + LPA(i-22:0/0:0); catalysed by Glycerol-3-phosphate acyltransferase 1, mitochondrial (GPAM)
3. LPA(i-22:0/0:0) + Isodocosanoyl-CoA => Coenzyme A + PA(i-22:0/i-22:0); catalysed by 1-acyl-sn-glycerol-3-phosphate acyltransferase alpha (AGPAT1)
4. Water + PA(i-22:0/i-22:0) => DG(i-22:0/i-22:0/0:0) + Phosphate; catalysed by Phosphatidate phosphatase LPIN1 (LPIN1)
5. DG(i-22:0/i-22:0/0:0) + Isododecanoyl-CoA => Coenzyme A + TG(i-22:0/i-22:0/i-12:0); catalysed by Diacylglycerol O-acyltransferase 1 (DGAT1)

Linked pathways:
Glycolysis via Dihydroxyacetone phosphate

Proteins:
Glycerol-3-phosphate acyltransferase 1, mitochondrial (GPAM, Q9HCL2); Glycerol-3-phosphate dehydrogenase [NAD(+)], cytoplasmic (GPD1, P21695); 1-acyl-sn-glycerol-3-phosphate acyltransferase alpha (AGPAT1, Q99943); Diacylglycerol O-acyltransferase 1 (DGAT1, O75907); Phosphatidate phosphatase LPIN1 (LPIN1, Q14693)

Metabolites:
Coenzyme A; DG(i-22:0/i-22:0/0:0); Dihydroxyacetone phosphate; Glycerol 3-phosphate; Hydrogen Ion; Isodocosanoyl-CoA; Isododecanoyl-CoA; LPA(i-22:0/0:0); NAD; NADH; PA(i-22:0/i-22:0); Phosphate; TG(i-22:0/i-22:0/i-12:0); Water

References:
PMID 18238778, PMID 21873652, PMID 16214399, PMID 8944226, PMID 24549054, PMID 7772607, PMID 14702039, PMID 17974005